GLYOXYLATE AND DICARBOXYLATE METABOLISM in an organism or community that the file does not name
Subsystem of reduced_model_S13 (LewisLabUCSD/iCHO3K), a genome-scale metabolic model of an organism or community that the file does not name. It holds 10 reactions and 30 genes.

reaction | equation | compartment | EC | gene rule | PMID
GLXO1: glyoxylate oxidase | h2o + NAD+ + glyoxylate → 2 H+ + NADH + oxalate | cytosol | - | Ldha or Ldhb or Uevld or LOC100751672 | -
GLYCLTDym: Glycolate dehydrogenase (NADP), mitochondrial | glyoxylate + H+ + NADPH → NADP+ + glycolate c2h3o3 | mitochondrion | 1.1.1.79 | - | -
HPYRDCm: hydroxypyruvate decarboxylase, mitochondria | H+ + hydroxypyruvate → co2 + glycolaldehyde | mitochondrion | 4.1.1.40 | - | -
GCALDDm: Glycolaldehyde dehydrogenase, mitochondrial | h2o + NAD+ + glycolaldehyde → 2 H+ + NADH + glycolate c2h3o3 | mitochondrion | 1.2.1.21 | Aldh7a1 or Aldh1b1 or Aldh2 or Aldh4a1 or Aldh5a1 or Aldh6a1 | -
HPYRR2x: hydroxypyruvate reductase (NADH) | H+ + NADH + hydroxypyruvate → NAD+ + (s)-glycerate | cytosol | - | Grhpr or Ldhb or Ldha or LOC100770821 | -
HPYRRx: hydroxypyruvate reductase (NADH) | H+ + NADH + hydroxypyruvate → NAD+ + d-glycerate | cytosol | 1.1.1.26, 1.1.1.29, 1.1.1.81 | Grhpr or Ldhb or Ldha or LOC100770821 | -
GLYCK2: glycerate kinase | atp c10h12n5o13p3 + d-glycerate → H+ + adp c10h12n5o10p2 + d-glycerate 2-phosphate | cytosol | 2.7.1.165, 2.7.1.31 | Glyctk | -
KHK2: ketohexokinase (D-xylulose) | atp c10h12n5o13p3 + d-xylulose → H+ + adp c10h12n5o10p2 + d-xylulose 1-phosphate | cytosol | - | Khk | -
FBA4: D-Fructose 1-phosphate D-glyceraldehyde-3-phosphate-lyase | d-xylulose 1-phosphate ⇌ dihydroxyacetone phosphate + glycolaldehyde | cytosol | 4.1.2.19 | Aldoa or Aldoc or Aldob or LOC100753853 | -
GCALDD: Glycolaldehyde dehydrogenase | h2o + NAD+ + glycolaldehyde → 2 H+ + NADH + glycolate c2h3o3 | cytosol | 1.2.1.21 | Aldh1a3 or LOC100755596 or LOC100761706 or LOC100768654 or LOC100757658 or LOC100757371 or LOC100768367 or Aldh7a1 or Aldh9a1 or Aldh3b2 or Aldh1a2 or LOC100756470 or Aldh8a1 | -

Genes: Aldoa, Aldoc, Aldob, LOC100753853, Aldh1a3, LOC100755596, LOC100761706, LOC100768654, LOC100757658, LOC100757371, LOC100768367, Aldh7a1, Aldh9a1, Aldh3b2, Aldh1a2, LOC100756470, Aldh8a1, Aldh1b1, Aldh2, Aldh4a1, Aldh5a1, Aldh6a1, Ldha, Ldhb, Uevld, LOC100751672, Glyctk, Grhpr, LOC100770821, Khk